output_orthofinder_from_sf301 (PaulineGHG/aucomana): purine nucleobases degradation II (anaerobic)
Organism: an organism or community that the file does not name
7 reactions and 8 genes.

reaction | equation | compartment | EC | gene rule | PMID
acetate kinase | ATP + acetate ⇌ ADP + acetyl phosphate | cytosol | - | c2838 | -
phosphotransacetylase | phosphate + acetyl-CoA ⇌ acetyl phosphate + CoA | cytosol | - | c2840 | -
putative L-serine deaminase | L-serine → H2O + 2-aminoprop-2-enoate | cytosol | - | (c3870) or (c2219) or (c3365) | -
formyltetrahydrofolate deformylase | an N10-formyltetrahydrofolate + H2O → a tetrahydrofolate + formate + H+ | cytosol | - | c1696 | -
serine hydroxymethyltransferase | L-serine + a tetrahydrofolate ⇌ a 5,10-methylenetetrahydrofolate + glycine + H2O | cytosol | - | c3073 | -
5,10-methylene-tetrahydrofolate dehydrogenase; 5,10-methylene-tetrahydrofolate cyclohydrolase | a 5,10-methylenetetrahydrofolate + NADP+ ⇌ a 5,10-methenyltetrahydrofolate + NADPH | cytosol | - | c0645 | -
5,10-methylene-tetrahydrofolate dehydrogenase; 5,10-methylene-tetrahydrofolate cyclohydrolase | a 5,10-methenyltetrahydrofolate + H2O ⇌ an N10-formyltetrahydrofolate + H+ | cytosol | - | c0645 | -

Genes: c2838, c1696, c3073, c0645, c2840, c3870, c2219, c3365